One subsystem of AGORA2 Streptococcus pneumoniae SP14 BS292, a genome-scale metabolic model of Streptococcus pneumoniae SP14 BS292, version 2.01: 3 reactions and 1 gene.

- H2O + 1D-myo-inositol 1-phosphate(2-) => myo-inositol + phosphate in the cytosol. Myo-Inositol 1-Phosphatase (EC 3.1.3.25), encoded by CGSSP14BS292_RS16785.
- H2O + 1D-myo-inositol 3-phosphate(2-) => myo-inositol + phosphate in the cytosol. Myo-Inositol 3-Phosphatase (EC 3.1.3.25), encoded by CGSSP14BS292_RS16785.
- H2O + 1D-myo-inositol 4-phosphate(2-) => myo-inositol + phosphate in the cytosol. Myo-Inositol 4-Phosphatase (EC 3.1.3.25), encoded by CGSSP14BS292_RS16785.

Subsystem: Inositol phosphate metabolism